A KEGG organism pathway
Organism: Campylobacter lari CCUG 22395 (Prokaryotes > Bacteria > Campylobacterota > Campylobacter)
Derived from the reference map by orthology, which does not show that the pathway is active here.

Reaction sequence 1:
(1) 5-Phospho-alpha-D-ribose 1-diphosphate <=> 1-(5-Phospho-D-ribosyl)-ATP. 1-(5-Phospho-D-ribosyl)-ATP + Diphosphate <=> ATP + 5-Phospho-alpha-D-ribose 1-diphosphate (R01071, EC 2.4.2.17). Catalysed by ATP phosphoribosyltransferase: hisG(L) (UPTC4110_0100).
(2) 1-(5-Phospho-D-ribosyl)-ATP => Phosphoribosyl-AMP. 1-(5-Phospho-D-ribosyl)-ATP + H2O <=> Phosphoribosyl-AMP + Diphosphate (R04035, EC 3.6.1.31). Catalysed by phosphoribosyl-AMP cyclohydrolase / phosphoribosyl-ATP pyrophosphohydrolase: hisIE (UPTC4110_0106).
(3) Phosphoribosyl-AMP => 5-(5-Phospho-D-ribosylaminoformimino)-1-(5-phosphoribosyl)-imidazole-4-carboxamide. Phosphoribosyl-AMP + H2O <=> 5-(5-Phospho-D-ribosylaminoformimino)-1-(5-phosphoribosyl)-imidazole-4-carboxamide (R04037, EC 3.5.4.19). Catalysed by phosphoribosyl-AMP cyclohydrolase / phosphoribosyl-ATP pyrophosphohydrolase: hisIE.
(4) 5-(5-Phospho-D-ribosylaminoformimino)-1-(5-phosphoribosyl)-imidazole-4-carboxamide <=> N-(5'-Phospho-D-1'-ribulosylformimino)-5-amino-1-(5''-phospho-D-ribosyl)-4-imidazolecarboxamide (R04640, EC 5.3.1.16). Catalysed by phosphoribosylformimino-5-aminoimidazole carboxamide ribotide isomerase: hisA (UPTC4110_0104).
(5) N-(5'-Phospho-D-1'-ribulosylformimino)-5-amino-1-(5''-phospho-D-ribosyl)-4-imidazolecarboxamide => D-erythro-1-(Imidazol-4-yl)glycerol 3-phosphate. N-(5'-Phospho-D-1'-ribulosylformimino)-5-amino-1-(5''-phospho-D-ribosyl)-4-imidazolecarboxamide + L-Glutamine <=> D-erythro-1-(Imidazol-4-yl)glycerol 3-phosphate + 1-(5'-Phosphoribosyl)-5-amino-4-imidazolecarboxamide + L-Glutamate (R04558, EC 4.3.2.10). Catalysed by imidazole glycerol-phosphate synthase subunit HisF: hisF (UPTC4110_0105), UPTC4110_1302; imidazole glycerol-phosphate synthase subunit HisH: hisH (UPTC4110_0103), UPTC4110_1303.
(6) D-erythro-1-(Imidazol-4-yl)glycerol 3-phosphate => 3-(Imidazol-4-yl)-2-oxopropyl phosphate. D-erythro-1-(Imidazol-4-yl)glycerol 3-phosphate <=> 3-(Imidazol-4-yl)-2-oxopropyl phosphate + H2O (R03457, EC 4.2.1.19). Catalysed by imidazoleglycerol-phosphate dehydratase / histidinol-phosphatase: hisBJ (UPTC4110_0102).
(7) 3-(Imidazol-4-yl)-2-oxopropyl phosphate <=> L-Histidinol phosphate. L-Histidinol phosphate + 2-Oxoglutarate <=> 3-(Imidazol-4-yl)-2-oxopropyl phosphate + L-Glutamate (R03243, EC 2.6.1.9). Catalysed by histidinol-phosphate aminotransferase: hisC (UPTC4110_1332).
(8) L-Histidinol phosphate => L-Histidinol. L-Histidinol phosphate + H2O <=> L-Histidinol + Orthophosphate (R03013, EC 3.1.3.15). Catalysed by imidazoleglycerol-phosphate dehydratase / histidinol-phosphatase: hisBJ.
(9) L-Histidinol => L-Histidinal. L-Histidinol + NAD+ <=> L-Histidinal + NADH + H+ (R03012, EC 1.1.1.23). Catalysed by histidinol dehydrogenase: hisD (UPTC4110_0101).
(10) L-Histidinal => L-Histidine. L-Histidinal + H2O + NAD+ <=> L-Histidine + NADH + H+ (R01163, EC 1.1.1.23). Catalysed by histidinol dehydrogenase: hisD.

The pathway described above: Histidine metabolism - Campylobacter lari CCUG 22395
KEGG pathway clq00340
Class: Metabolism > Amino acid metabolism

Modules complete in this genome:
- Histidine biosynthesis, PRPP => histidine (M00026)
